Monoterpenoid biosynthesis in Clostridioides difficile CD196
Subsystem of 645462.3 (emmamglass/PATHGENN), a genome-scale metabolic model of Clostridioides difficile CD196. It holds 3 reactions and 1 gene.
The model file names no subsystems; reactions are grouped by the subsystem or pathway that their identifiers have in BiGG, VMH, KEGG or MetaCyc, so a group may be only a fragment of its pathway.

reaction | equation | compartment | EC | gene rule | PMID
(-)-Limonene,NADPH:oxygen oxidoreductase (6-hydroxylating) | Limonene + NADPH + O2 + H+ => (-)-trans-Carveol + H2O + NADP | cytosol | 1.14.13.48 | ag:AAC25032 | -
Carveol Dehydrogenase | NADP + (-)-trans-Carveol <=> Carvol + NADPH + H+ | cytosol | 1.1.1.243 | ag:AAC25032 | -
(-)-Limonene,NADPH:oxygen oxidoreductase (7-hydroxylating) | NADPH + O2 + H+ + Limonene => Perillyl alcohol + H2O + NADP | cytosol | 1.14.13.49 | ag:AAC25032 | -